Organism: Homo sapiens
Category: Metabolite Pathway / Metabolic

## Summary
A triglyceride (TG, triacylglycerol, TAG, or triacylglyceride) is an ester derived from glycerol and three fatty acids. Triglycerides are the main constituents of body fat in humans and other animals, as well as vegetable fat. They are also present in the blood to enable the bidirectional transference of adipose fat and blood glucose from the liver, and are a major component of human skin oils. (Wikipedia) De novo biosynthesis of triglycerides is also known as the phosphatidic acid pathway, and it is mainly associated with the liver and adipose tissue. All membrane-localized enzymes are coloured dark green in the image. First, dihydroxyacetone phosphate (or glycerone phosphate) from glycolysis is used by the cytosolic enzyme glycerol-3-phosphate dehydrogenase [NAD(+)] to synthesize sn-glycerol 3-phosphate. Second, the mitochondrial outer membrane enzyme glycerol-3-phosphate acyltransferase esterifies an acyl-group to the sn-1 position of sn-glycerol 3-phosphate to form 1-acyl-sn-glycerol 3-phosphate (lysophosphatidic acid or LPA). The next three steps are localized to the endoplasmic reticulum membrane. The enzyme 1-acyl-sn-glycerol-3-phosphate acyltransferase converts LPA into phosphatidic acid (1,2-diacyl-sn-glycerol 3-phosphate) by esterifying an acyl-group to the sn-2 position of the glycerol backbone. Next, magnesium-dependent phosphatidate phosphatase catalyzes the conversion of phosphatidic acid into diacylglycerol. Last, the enzyme diacylglycerol O-acyltransferase synthesizes triacylglycerol from diacylglycerol and a fatty acyl-CoA.

## Steps
1. NADH + Dihydroxyacetone phosphate + Hydrogen Ion => NAD + Glycerol 3-phosphate; catalyst: Glycerol-3-phosphate dehydrogenase [NAD(+)], cytoplasmic (GPD1)
2. Decanoyl-CoA + Glycerol 3-phosphate => Coenzyme A + LPA(10:0/0:0); catalyst: Glycerol-3-phosphate acyltransferase 1, mitochondrial (GPAM)
3. Anteisopentacosanoyl-CoA + LPA(10:0/0:0) => Coenzyme A + PA(10:0/a-25:0); catalyst: 1-acyl-sn-glycerol-3-phosphate acyltransferase alpha (AGPAT1)
4. Water + PA(10:0/a-25:0) => DG(10:0/a-25:0/0:0) + Phosphate; catalyst: Phosphatidate phosphatase LPIN1 (LPIN1)
5. Anteisoheptadecanoyl-CoA + DG(10:0/a-25:0/0:0) => Coenzyme A + TG(10:0/a-25:0/a-17:0); catalyst: Diacylglycerol O-acyltransferase 1 (DGAT1)

## Linked pathways
Glycolysis via Dihydroxyacetone phosphate

## Proteins
Glycerol-3-phosphate acyltransferase 1, mitochondrial (GPAM, Q9HCL2); Glycerol-3-phosphate dehydrogenase [NAD(+)], cytoplasmic (GPD1, P21695); 1-acyl-sn-glycerol-3-phosphate acyltransferase alpha (AGPAT1, Q99943); Diacylglycerol O-acyltransferase 1 (DGAT1, O75907); Phosphatidate phosphatase LPIN1 (LPIN1, Q14693)

## Metabolites
Anteisoheptadecanoyl-CoA; Anteisopentacosanoyl-CoA; Coenzyme A; DG(10:0/a-25:0/0:0); Decanoyl-CoA; Dihydroxyacetone phosphate; Glycerol 3-phosphate; Hydrogen Ion; LPA(10:0/0:0); NAD; NADH; PA(10:0/a-25:0); Phosphate; TG(10:0/a-25:0/a-17:0); Water

## References
PMID 18238778, PMID 21873652, PMID 16214399, PMID 8944226, PMID 24549054, PMID 7772607, PMID 14702039, PMID 17974005

Pathway: De Novo Triacylglycerol Biosynthesis TG(10:0/a-25:0/a-17:0) (SMP0032051, PW032950)